One subsystem of Reduced_model_CF_ZeLa_P2_Bio147 (LewisLabUCSD/iCHO3K), a genome-scale metabolic model of an organism or community that the file does not name: 35 reactions and 45 genes.

reaction | equation | compartment | EC | gene rule | PMID
Galactosylceramide Sulfotransferase | d-galactosyl-n-acylsphingosine + 3'-phosphoadenosine 5'-phosphosulfate; (2r,3s,4r,5r)-5-(6-amino-9h-purin-9-yl)-4-hydroxy-2-({[(sulfonatooxy)phosphinato]oxy}methyl)oxolan-3-yl phosphate => H+ + sulfatide galactocerebroside + adenosine 3',5'-bismonophosphate | lysosome | - | Gal3st1 | -
Galactosylceramidase | h2o + d-galactosyl-n-acylsphingosine => d-glucose + n-acylsphingosine | lysosome | - | Galc | -
Beta-Galactoside Alpha-2, 3-Sialyltransferase | cmp-n-acetylneuraminate + gibberellin a1(1-) => H+ + cmp c9h12n3o8p + gm1b | cytosol | - | LOC113830741 or St3gal4 or St3gal2 | -
HMR 0823 | cmp-n-acetylneuraminate + gm1b => H+ + cmp c9h12n3o8p + n-acetylneuraminosyl-d-galactosyl-n-acetyl-d-galactosaminyl-(n-acetylneuraminosyl)-d-galactosyl-d-glucosylceramide dianion | cytosol | - | St6galnac5 or St6galnac4 or St6galnac6 or St6galnac3 | -
Beta-Galactosidase | h2o + gibberellin a1(1-) => d-galactose + gibberellin a2 | cytosol | - | Lct or Glb1l or Glb1 | -
Lactosylceramide Alpha-2, 3-Sialyltransferase | cmp-n-acetylneuraminate + gibberellin a2 => H+ + cmp c9h12n3o8p + n-acetyl-beta-d-galactosaminyl-(1->4)-[alpha-n-acetylneuraminosyl-(2->3)]-beta-d-galactosyl-beta-d-glucosyl-(1<->1)-ceramide anion | cytosol | - | LOC113836690 or St3gal5 | -
Beta-N-Acetylhexosaminidase | h2o + n-acetyl-beta-d-galactosaminyl-(1->4)-[alpha-n-acetylneuraminosyl-(2->3)]-beta-d-galactosyl-beta-d-glucosyl-(1<->1)-ceramide anion => n-acetyl-d-galactosamine + alpha-n-acetylneuraminosyl-(2->3)-beta-d-galactosyl-(1->4)-beta-d-glucosylceramide(1-); gm3 | cytosol | - | LOC100756663 or LOC100756951 or LOC100766960 or Hexd or Hexa | -
Exo-Alpha-Sialidase | h2o + alpha-n-acetylneuraminosyl-(2->3)-beta-d-galactosyl-(1->4)-beta-d-glucosylceramide(1-); gm3 => n-acetylneuraminate + galactosyl glucosyl ceramide | cytosol | - | Neu2 or Neu3 or Neu4 or Neu1 | -
Lactosylceramide Alpha-2, 3-Sialyltransferase | cmp-n-acetylneuraminate + galactosyl glucosyl ceramide => H+ + cmp c9h12n3o8p + alpha-n-acetylneuraminosyl-(2->3)-beta-d-galactosyl-(1->4)-beta-d-glucosylceramide(1-); gm3 | cytosol | - | St3gal5 | -
(N-Acetylneuraminyl)-Galactosylglucosylceramide N-Acetylgalactosaminyltransferase | udp-n-acetyl-d-galactosamine + alpha-n-acetylneuraminosyl-(2->3)-beta-d-galactosyl-(1->4)-beta-d-glucosylceramide(1-); gm3 => H+ + udp c9h11n2o12p2 + n-acetyl-beta-d-galactosaminyl-(1->4)-[alpha-n-acetylneuraminosyl-(2->3)]-beta-d-galactosyl-beta-d-glucosyl-(1<->1)-ceramide anion | cytosol | - | B4galnt1 | -
Alpha-N-Acetylneuraminate Alpha-2, 8-Sialyltransferase | cmp-n-acetylneuraminate + n-acetyl-beta-d-galactosaminyl-(1->4)-[alpha-n-acetylneuraminosyl-(2->3)]-beta-d-galactosyl-beta-d-glucosyl-(1<->1)-ceramide anion => H+ + cmp c9h12n3o8p + gd2 | cytosol | - | St8sia1 | -
Ganglioside Galactosyltransferase | udpgalactose + gd2 => H+ + udp c9h11n2o12p2 + gd1b | cytosol | - | B3galt4 or B3galt4 | -
Beta-Galactoside Alpha-2, 3-Sialyltransferase | cmp-n-acetylneuraminate + gd1b => H+ + cmp c9h12n3o8p + gt1b | cytosol | - | LOC113830741 or St3gal4 or St3gal2 | -
HMR 0846 | cmp-n-acetylneuraminate + gt1b => H+ + cmp c9h12n3o8p + gq1b | cytosol | - | St8sia5 | -
Exo-Alpha-Sialidase | h2o + gq1b => n-acetylneuraminate + gt1b | cytosol | - | Neu2 or Neu3 or Neu1 | -
Alpha-N-Acetylneuraminate Alpha-2, 8-Sialyltransferase | cmp-n-acetylneuraminate + alpha-n-acetylneuraminosyl-(2->3)-beta-d-galactosyl-(1->4)-beta-d-glucosylceramide(1-); gm3 => H+ + cmp c9h12n3o8p + gd3 | cytosol | - | St8sia1 | -
Lactosylceramide 1, 3-N-Acetyl-Beta-D-Glucosaminyltransferase | udp-n-acetyl-d-glucosamine + galactosyl glucosyl ceramide => H+ + udp c9h11n2o12p2 + lactotriaosylceramide | cytosol | - | B3gnt5 | -
HMR 0875 | udpgalactose + lactotriaosylceramide => H+ + udp c9h11n2o12p2 + paragloboside | cytosol | - | B4galt1 or B4galt2 or B4galt4 or B4galt3 | -
N-Acetyllactosaminide Beta-1, 3-N-Acetylglucosaminyltransferase | udp-n-acetyl-d-glucosamine + paragloboside => H+ + udp c9h11n2o12p2 + nlc5cer | cytosol | - | B3gnt2 or B4gat1 or B3gnt4 or B3gnt3 | -
HMR 0890 | udpgalactose + nlc5cer => H+ + udp c9h11n2o12p2 + nLc6Cer | cytosol | - | B4galt1 or B4galt2 or B4galt4 or B4galt3 | -
HMR_0898 | gdp-l-fucose + nLc6Cer => H+ + gdp c10h12n5o11p2 + vi2fuc-nlc6 | cytosol | - | Fut1 or LOC113836307 | -
Fucosylgalactoside 3-Alpha-Galactosyltransferase | udpgalactose + vi2fuc-nlc6 => H+ + udp c9h11n2o12p2 + (gal)4 (glc)1 (glcnac)2 (lfuc)1 (cer)1 (14) | cytosol | - | Abo or Abo | -
Lactosylceramide Alpha-2, 3-Sialyltransferase | cmp-n-acetylneuraminate + gibberellin a1(1-) => H+ + cmp c9h12n3o8p + ganglioside gm1 | cytosol | - | St3gal5 | -
Beta-Galactosidase | h2o + ganglioside gm1 => d-galactose + n-acetyl-beta-d-galactosaminyl-(1->4)-[alpha-n-acetylneuraminosyl-(2->3)]-beta-d-galactosyl-beta-d-glucosyl-(1<->1)-ceramide anion | cytosol | - | Lct or Glb1l or Glb1 | -
Beta-Galactoside Alpha-2, 3-Sialyltransferase | cmp-n-acetylneuraminate + ganglioside gm1 => H+ + cmp c9h12n3o8p + n-acetylneuraminosyl-d-galactosyl-n-acetyl-d-galactosaminyl-(n-acetylneuraminosyl)-d-galactosyl-d-glucosylceramide dianion | cytosol | - | LOC113830741 or St3gal4 or St3gal2 | -
RE2677 | udpgalactose + n-acylsphingosine => H+ + udp c9h11n2o12p2 + d-galactosyl-n-acylsphingosine | Golgi apparatus | - | LOC100757466 | -
Alpha-Galactosidase | h2o + trihexosyl ceramide => d-galactose + galactosyl glucosyl ceramide | cytosol | - | Gla | -
Globotriaosylceramide 3-Beta-N-Acetylgalactosaminyltransferase | trihexosyl ceramide + udp-n-acetyl-d-galactosamine => H+ + udp c9h11n2o12p2 + globoside | cytosol | - | B3galnt1 | -
Beta-N-Acetylhexosaminidase | h2o + globoside => n-acetyl-d-galactosamine + trihexosyl ceramide | cytosol | - | LOC100756663 or LOC100756951 or LOC100766960 or Hexd or Hexa | -
Globoside Alpha-N-Acetylgalactosaminyltransferase | globoside + udp-n-acetyl-d-galactosamine => H+ + udp c9h11n2o12p2 + n-acetyl-d-galactosaminyl-n-acetyl-d-galactosaminyl-1,3-d-galactosyl-1,4-d-galactosyl-1,4-d-glucosylceramide | cytosol | - | Gbgt1 | -
Alpha-N-Acetylgalactosaminidase | h2o + n-acetyl-d-galactosaminyl-n-acetyl-d-galactosaminyl-1,3-d-galactosyl-1,4-d-galactosyl-1,4-d-glucosylceramide => n-acetyl-d-galactosamine + globoside | cytosol | - | Naga | -
Globotriaosylceramide 3-Beta-N-Acetylgalactosaminyltransferase | udp-n-acetyl-d-galactosamine + trihexosyl ceramide => H+ + udp c9h11n2o12p2 + globoside | lysosome | - | B3galnt1 | -
Beta-N-Acetylhexosaminidase | h2o + globoside => n-acetyl-d-galactosamine + trihexosyl ceramide | lysosome | - | LOC100756663 or LOC100756951 or LOC100766960 or Hexd or Hexa | -
HMR 0835 | gm2a + n-acetyl-beta-d-galactosaminyl-(1->4)-[alpha-n-acetylneuraminosyl-(2->3)]-beta-d-galactosyl-beta-d-glucosyl-(1<->1)-ceramide anion => gm2a:gm2-ganglioside | lysosome | - | Gm2a | -
Beta-N-Acetylhexosaminidase | h2o + gm2a:gm2-ganglioside => gm2a + n-acetyl-d-galactosamine + alpha-n-acetylneuraminosyl-(2->3)-beta-d-galactosyl-(1->4)-beta-d-glucosylceramide(1-); gm3 | lysosome | - | LOC100756663 or LOC100756951 or LOC100766960 or Hexd or Hexa | -

Subsystem: GLYCOSPHINGOLIPID METABOLISM